Reactions with no subsystem in Zymomonas mobilis subsp. mobilis ZM4 = ATCC 31821 (part 1 of 3)
Subsystem of Zymomonas_mobilis_subsp._mobilis_ZM4_SEED_model (yw595/SEED), a genome-scale metabolic model of Zymomonas mobilis subsp. mobilis ZM4 = ATCC 31821. It holds 456 reactions and 143 genes.

1. L-methionine S-oxide transport via ABC system
   H2O [cytosol] + ATP [cytosol] + L-Methionine S-oxide [extracellular] -> ADP [cytosol] + Phosphate [cytosol] + H+ [cytosol] + L-Methionine S-oxide [cytosol]
   Genes: peg.1855

2. L-methionine:oxidized-thioredoxin S-oxidoreductase, EC 1.8.4.13
   H2O + L-Methionine + trdox <-> L-Methionine S-oxide + trdrd  (cytosol)
   Genes: peg.1836

3. Ribonucleotide reductase: GDP, EC 1.17.4.1
   GDP + trdrd -> H2O + dGDP + trdox  (cytosol)
   Genes: (peg.1912) or (peg.939)

4. Ribonucleotide reductase: GTP, EC 1.17.4.2
   GTP + trdrd -> H2O + dGTP + trdox  (cytosol)
   Genes: peg.1863

5. Biomass
   34.7965 H2O + 40.1701 ATP + 0.00556904 NAD + 0.00556904 NADP + 0.00556904 CoA + 0.00556904 FAD + 0.00556904 Pyridoxal phosphate + 0.00556904 S-Adenosyl-L-methionine + 0.256013 L-Glutamate + 0.00556904 Mn2+ + 0.595803 Glycine + 0.00556904 Zn2+ + 0.500058 L-Alanine + 0.209101 GTP + 0.333546 L-Lysine + 0.234679 L-Aspartate + 0.00556904 Sulfate + 0.288275 L-Arginine + 0.129877 CTP + 0.256013 L-Glutamine + 0.209702 L-Serine + 0.00556904 Cu2+ + 0.149341 L-Methionine + 0.140267 UTP + 0.00556904 Ca2+ + 0.0551573 L-Tryptophan + 0.180562 L-Phenylalanine + 0.134251 L-Tyrosine + 0.0889802 L-Cysteine + 0.00556904 Cl- + 0.438657 L-Leucine + 0.0126098 dATP + 0.0926226 L-Histidine + 0.215426 L-Proline + 0.234679 L-Asparagine + 0.00556904 Co2+ + 0.411598 L-Valine + 0.246647 L-Threonine + 0.00556904 Calomide + 0.00556904 K+ + 0.00556904 Riboflavin + 0.0108846 dGTP + 0.00556904 Mg_Mg + 0.00556904 Spermidine + 0.282551 L-Isoleucine + 0.0108846 dCTP + 0.0126098 TTP + 0.0290879 Bactoprenyl diphosphate + 0.00556904 Fe2+ + 0.00556904 fe3 + 0.00556904 ACP + 0.00556904 2-Demethylmenaquinone 8 + 0.0290879 core oligosaccharide lipid A + 0.00556904 Menaquinone 8 + 0.0143985 phosphatidylethanolamine dioctadecanoyl + 0.0290879 Peptidoglycan polymer (n subunits) + 0.0143985 Diisoheptadecanoylphosphatidylethanolamine + 0.0143985 Dianteisoheptadecanoylphosphatidylethanolamine + 0.0143985 Stearoylcardiolipin (B. subtilis) + 0.0143985 Isoheptadecanoylcardiolipin (B. subtilis) + 0.0143985 Anteisoheptadecanoylcardiolipin (B. subtilis) + Protein biosynthesis + DNA replication + RNA transcription -> 40 ADP + 39.9944 Phosphate + 0.602394 PPi + 40 H+ + 0.00556904 Dimethylbenzimidazole + 0.00556904 Cobinamide + Biomass + 0.00556904 apo-ACP + 0.0290879 Peptidoglycan polymer (n-1 subunits)  (cytosol)
   Genes: UNIVERSAL

6. Nicotinate-nucleotide:dimethylbenzimidazole, EC 2.4.2.21
   Nicotinate ribonucleotide + Dimethylbenzimidazole <-> H+ + Niacin + alpha-Ribazole 5'-phosphate  (cytosol)
   Genes: INITIALGAPFILLING

7. Nicotinate D-ribonucleotide:pyrophosphate phosphoribosyltransferase, EC 2.4.2.11
   PPi + Nicotinate ribonucleotide <-> H+ + PRPP + Niacin  (cytosol)
   Genes: GAPFILLING

8. Orotidine-5'-phosphate:pyrophosphate phosphoribosyltransferase, EC 2.4.2.10
   PRPP + Orotate -> PPi + Orotidylic acid  (cytosol)
   Genes: peg.1602

9. Orotidine-5'-phosphate carboxy-lyase, EC 4.1.1.23
   H+ + Orotidylic acid -> CO2 + UMP  (cytosol)
   Genes: peg.1083

10. ATP:nucleoside-phosphate phosphotransferase, EC 2.7.4.4
   ATP + UMP <-> ADP + UDP  (cytosol)
   Genes: peg.347

11. UDPMurAc(oyl-L-Ala-D-gamma-Glu-L-Lys-D-Ala-D-Ala):undecaprenyl-, EC 2.7.8.13
   Undecaprenylphosphate + UDPMurAc(oyl-L-Ala-D-gamma-Glu-L-Lys-D-Ala-D-Ala) <-> UMP + MurAc(oyl-L-Ala-D-gamma-Glu-L-Lys-D-Ala-D-Ala)-diphospho- undecaprenol  (cytosol)
   Genes: peg.1560

12. UDPMurAc(oyl-L-Ala-D-gamma-Glu-L-Lys-D-Ala-D-Ala):undecaprenyl-, EC 2.7.8.13
   Undecaprenylphosphate + UDP-N-acetylmuramoyl-L-alanyl-D-glutamyl-6-carboxy-L-lysyl-D-alanyl- D-alanine <-> UMP + Undecaprenyl-diphospho-N-acetylmuramoyl-L-alanyl-D-glutamyl-meso-2-6-diaminopimeloyl-D-alanyl-D-alanine  (cytosol)
   Genes: peg.1560

13. ITP:uridine 5'-phosphotransferase, EC 2.7.1.48
   ITP + Uridine <-> IDP + UMP  (cytosol)
   Genes: GAPFILLING

14. ITP:cytidine 5'-phosphotransferase, EC 2.7.1.48
   ITP + Cytidine <-> CMP + IDP  (cytosol)
   Genes: peg.1877

15. UDP-N-acetylglucosamine-N-acetylmuramyl-(pentapeptide)pyrophosphoryl-undecaprenol N-acetylglucosamine transferase, EC 2.4.1.227
   UDP-N-acetylglucosamine + Undecaprenyl-diphospho-N-acetylmuramoyl-L-alanyl-D-glutamyl-meso-2-6-diaminopimeloyl-D-alanyl-D-alanine <-> UDP + Undecaprenyl-diphospho-N-acetylmuramoyl--N-acetylglucosamine-L-ala-D-glu-meso-2-6-diaminopimeloyl-D-ala-D-ala  (cytosol)
   Genes: peg.1563

16. Peptidoglycan subunit synthesis
   Undecaprenyl-diphospho-N-acetylmuramoyl--N-acetylglucosamine-L-ala-D-glu-meso-2-6-diaminopimeloyl-D-ala-D-ala + Peptidoglycan polymer (n-1 subunits) <-> Bactoprenyl diphosphate + Peptidoglycan polymer (n subunits)  (cytosol)
   Genes: (peg.693) or (peg.995)

17. Undecaprenyl-diphospho-N-acetylmuramoyl-(N-acetylglucosamine)-, EC 6.3.1.2
   ATP + NH3 + Undecaprenyl-diphospho-N-acetylmuramoyl--N-acetylglucosamine-L-ala-D-glu-meso-2-6-diaminopimeloyl-D-ala-D-ala -> ADP + Phosphate + H+ + Undecaprenyl-diphospho-N-acetylmuramoyl-(N-acetylglucosamine)-L-alanyl-D-glutaminyl-meso-2,6-diaminopimeloyl-D-alanyl-D-alanine  (cytosol)
   Genes: peg.989

18. UDP-N-acetylglucosamine-N-acetylmuramyl-(pentapeptide)pyrophosphoryl-undecaprenol N-acetylglucosamine transferase, EC 2.4.1.227
   UDP-N-acetylglucosamine + MurAc(oyl-L-Ala-D-gamma-Glu-L-Lys-D-Ala-D-Ala)-diphospho- undecaprenol <-> UDP + Undecaprenyl-diphospho-N-acetylmuramoyl-(N-acetylglucosamine)-L-alanyl-gamma-D-glutamyl-L-lysyl-D-alanyl-D-alanine  (cytosol)
   Genes: peg.1563

19. Undecaprenyl-diphospho-N-acetylmuramoyl-(N-acetylglucosamine)-, EC 6.3.1.2
   ATP + NH3 + Undecaprenyl-diphospho-N-acetylmuramoyl-(N-acetylglucosamine)-L-alanyl-gamma-D-glutamyl-L-lysyl-D-alanyl-D-alanine -> ADP + Phosphate + H+ + Undecaprenyl-diphospho-N-acetylmuramoyl-(N-acetylglucosamine)-L-alanyl-D-isoglutaminyl-L-lysyl-D-alanyl-D-alanine  (cytosol)
   Genes: peg.989

20. alpha-ribazole 5-phosphate phosphatase, EC 3.1.3.73
   H2O + alpha-Ribazole 5'-phosphate -> Phosphate + H+ + alpha-Ribazole  (cytosol)
   Genes: INITIALGAPFILLING

21. Adenosylcobalamin 5'-phosphate synthase, EC 2.7.8.26
   alpha-Ribazole + Adenosylcobinamide-GDP <-> GMP + Calomide  (cytosol)
   Genes: INITIALGAPFILLING

22. guanylate kinase (GMP:dATP), EC 2.7.4.8
   dATP + GMP <-> GDP + dADP  (cytosol)
   Genes: peg.929

23. [Acyl-carrier-protein] 4'-pantetheine-phosphohydrolase, EC 3.1.4.14
   H2O + ACP <-> Phosphopantetheine + apo-ACP  (cytosol)
   Genes: GAPFILLING

24. Ribonucleotide reductase: ADP, EC 1.17.4.1
   ADP + trdrd -> H2O + dADP + trdox  (cytosol)
   Genes: (peg.1912) or (peg.939)

25. 2'-Deoxycytidine diphosphate:oxidized-thioredoxin 2'-oxidoreductase, EC 1.17.4.1
   CDP + trdrd -> H2O + dCDP + trdox  (cytosol)
   Genes: (peg.1912) or (peg.939)

26. Ribonucleotide reductase: ATP, EC 1.17.4.2
   ATP + trdrd -> H2O + dATP + trdox  (cytosol)
   Genes: peg.1863

27. APSPTi, EC 1.8.4.10
   APS + trdrd -> AMP + Sulfite + trdox  (cytosol)
   Genes: peg.503

28. 2'-Deoxyuridine 5'-diphosphate:oxidized-thioredoxin, EC 1.17.4.1
   UDP + trdrd -> H2O + dUDP + trdox  (cytosol)
   Genes: (peg.1912) or (peg.939)

29. ATP:dTMP phosphotransferase, EC 2.7.4.4
   ATP + dUMP <-> ADP + dUDP  (cytosol)
   Genes: peg.347

30. Ribonucleotide reductase: UTP, EC 1.17.4.2
   UTP + trdrd -> H2O + dUTP + trdox  (cytosol)
   Genes: peg.1863

31. hydrogen peroxide reductase (thioredoxin), EC 1.11.1.-
   H2O2 + trdrd -> 2 H2O + trdox  (cytosol)
   Genes: peg.3

32. Ribonucleotide reductase: CTP, EC 1.17.4.2
   CTP + trdrd -> H2O + dCTP + trdox  (cytosol)
   Genes: peg.1863

33. FACOAL170(ISO), EC 6.2.1.3
   ATP + CoA + H+ + fa11 -> PPi + AMP + fa11coa  (cytosol)
   Genes: peg.1200

34. isoheptadecanoyl-glycerol-3-phosphate O-acyltransferase, EC 2.3.1.15
   Glycerol-3-phosphate + fa11coa -> CoA + 1-isoheptadecanoyl-sn-glycerol 3-phosphate  (cytosol)
   Genes: peg.1312 and peg.388

35. isoheptadecanoyl-1-acylglycerol-3-phosphate O-acyltransferase, EC 2.3.1.51
   fa11coa + 1-isoheptadecanoyl-sn-glycerol 3-phosphate -> CoA + 1,2-diisoheptadecanoyl-sn-glycerol 3-phosphate  (cytosol)
   Genes: INITIALGAPFILLING

36. isoheptadecanoyl-phosphatidate cytidylyltransferase, EC 2.7.7.41
   CTP + 1,2-diisoheptadecanoyl-sn-glycerol 3-phosphate <-> PPi + CDP-1,2-diisoheptadecanoylglycerol  (cytosol)
   Genes: peg.344

37. isoheptadecanoyl-CDPdiacylglycerol:sn-glycerol-3-phosphate 3-phosphatidyltransferase, EC 2.7.8.5
   Glycerol-3-phosphate + CDP-1,2-diisoheptadecanoylglycerol <-> CMP + Diisoheptadecanoylphosphatidylglycerophosphate  (cytosol)
   Genes: peg.592

38. isoheptadecanoyl-Phosphatidylglycerophosphate phosphohydrolase, EC 3.1.3.27
   H2O + Diisoheptadecanoylphosphatidylglycerophosphate -> Phosphate + H+ + Diisoheptadecanoylphosphatidylglycerol  (cytosol)
   Genes: INITIALGAPFILLING

39. isoheptadecanoyl-cardiolipin synthase
   2 Diisoheptadecanoylphosphatidylglycerol <-> Glycerol + Isoheptadecanoylcardiolipin (B. subtilis)  (cytosol)
   Genes: peg.810

40. Glycerophosphodiester phosphodiesterase (Glycerophosphoglycerol), EC 3.1.4.46
   H2O + Glycerophosphoglycerol <-> Glycerol-3-phosphate + Glycerol  (cytosol)
   Genes: peg.664 and peg.666

41. glycerol-3-phosphate acyltransferase (C14:1), EC 2.3.1.15
   Glycerol-3-phosphate + Tetradecenoyl-ACP -> ACP + 1-tetradec-7-enoyl-sn-glycerol 3-phosphate  (cytosol)
   Genes: peg.1312 and peg.388

42. 2-methylpropionyl-CoA:[acyl-carrier-protein] transferase, EC 2.3.1.0
   Isobutyryl-CoA + ACP <-> CoA + isobutyryl-ACP  (cytosol)
   Genes: peg.416

43. 2-methylpropionyl-ACP:malonyl-[acyl-carrier-protein] C-acyltransferase (decarboxylating), EC 2.3.1.0
   H+ + Malonyl-acyl-carrierprotein- + isobutyryl-ACP -> CO2 + ACP + 4-methyl-3-oxo-pentanoyl-ACP  (cytosol)
   Genes: peg.1311

44. 2-methylbutanoyl-CoA:[acyl-carrier-protein] transferase, EC 2.3.1.0
   2-Methylbutyryl-CoA + ACP <-> CoA + 2-methylbutyryl-ACP  (cytosol)
   Genes: peg.416

45. 4-methyl-3-oxo-hexanoyl-ACP:malonyl-[acyl-carrier-protein] C-acyltransferase (decarboxylating), EC 2.3.1.0
   H+ + Malonyl-acyl-carrierprotein- + 2-methylbutyryl-ACP -> CO2 + ACP + 4-methyl-3-oxo-hexanoyl-ACP  (cytosol)
   Genes: peg.1311

46. 3-methylbutanoyl-CoA:[acyl-carrier-protein] transferase, EC 2.3.1.0
   Isovaleryl-CoA + ACP <-> CoA + isovaleryl-ACP  (cytosol)
   Genes: peg.416

47. 3-methylbutanoyl-ACP:malonyl-[acyl-carrier-protein] C-acyltransferase (decarboxylating), EC 2.3.1.0
   H+ + Malonyl-acyl-carrierprotein- + isovaleryl-ACP -> CO2 + ACP + 5-methyl-3-oxo-hexanoyl-ACP  (cytosol)
   Genes: peg.1311

48. 14-methyl-pentadecanoyl-ACP:[acyl-carrier-protein] transferase, EC 2.3.1.0
   CoA + 14-methyl-pentadecanoyl-ACP <-> fa6coa + ACP  (cytosol)
   Genes: peg.416

49. isohexadecanoyl-glycerol-3-phosphate O-acyltransferase, EC 2.3.1.15
   Glycerol-3-phosphate + fa6coa -> CoA + 1-isohexadecanoyl-sn-glycerol 3-phosphate  (cytosol)
   Genes: peg.1312 and peg.388

50. 12-methyl-tridecanoyl-ACP:[acyl-carrier-protein] transferase, EC 2.3.1.0
   CoA + 12-methyl-tridecanoyl-ACP <-> fa1coa + ACP  (cytosol)
   Genes: peg.416

51. isotetradecanoyl-glycerol-3-phosphate O-acyltransferase, EC 2.3.1.15
   Glycerol-3-phosphate + fa1coa -> CoA + 1-isotetradecanoyl-sn-glycerol 3-phosphate  (cytosol)
   Genes: peg.1312 and peg.388

52. tetradecanoyl-ACP:[acyl-carrier-protein] transferase, EC 2.3.1.1
   CoA + Myristoyl-ACP <-> Myristoyl-CoA + ACP  (cytosol)
   Genes: peg.416

53. myristoyl-glycerol-3-phosphate O-acyltransferase, EC 2.3.1.15
   Glycerol-3-phosphate + Myristoyl-CoA -> CoA + 1-tetradecanoyl-sn-glycerol 3-phosphate  (cytosol)
   Genes: peg.1312 and peg.388

54. hexadecanoyl-ACP:[acyl-carrier-protein] transferase, EC 2.3.1.2
   CoA + hexadecanoyl-acp <-> Palmitoyl-CoA + ACP  (cytosol)
   Genes: peg.416

55. palmitoyl-glycerol-3-phosphate O-acyltransferase, EC 2.3.1.15
   Glycerol-3-phosphate + Palmitoyl-CoA -> CoA + 1-hexadecanoyl-sn-glycerol 3-phosphate  (cytosol)
   Genes: peg.1312 and peg.388

56. 13-methyl-tetra-decanoyl-ACP:[acyl-carrier-protein] transferase, EC 2.3.1.0
   CoA + 13-methyl-tetra-decanoyl-ACP <-> fa3coa + ACP  (cytosol)
   Genes: peg.416

57. isopentadecanoyl-glycerol-3-phosphate O-acyltransferase, EC 2.3.1.15
   Glycerol-3-phosphate + fa3coa -> CoA + 1-isopentadecanoyl-sn-glycerol 3-phosphate  (cytosol)
   Genes: peg.1312 and peg.388

58. 14-methyl-hexa-decanoyl-ACP:[acyl-carrier-protein] transferase, EC 2.3.1.0
   CoA + 14-methyl-hexa-decanoyl-ACP <-> fa12coa + ACP  (cytosol)
   Genes: peg.416

59. anteisoheptadecanoyl-glycerol-3-phosphate O-acyltransferase, EC 2.3.1.15
   Glycerol-3-phosphate + fa12coa -> CoA + 1-anteisoheptadecanoyl-sn-glycerol 3-phosphate  (cytosol)
   Genes: peg.1312 and peg.388

60. anteisoheptadecanoyl-1-acylglycerol-3-phosphate O-acyltransferase, EC 2.3.1.51
   fa12coa + 1-anteisoheptadecanoyl-sn-glycerol 3-phosphate -> CoA + 1,2-dianteisoheptadecanoyl-sn-glycerol 3-phosphate  (cytosol)
   Genes: INITIALGAPFILLING

61. anteisoheptadecanoyl-phosphatidate cytidylyltransferase, EC 2.7.7.41
   CTP + 1,2-dianteisoheptadecanoyl-sn-glycerol 3-phosphate <-> PPi + CDP-1,2-dianteisoheptadecanoylglycerol  (cytosol)
   Genes: peg.344

62. anteisoheptadecanoyl-CDPdiacylglycerol-serine O-phosphatidyltransferase, EC 2.7.8.8
   L-Serine + CDP-1,2-dianteisoheptadecanoylglycerol -> CMP + H+ + Dianteisoheptadecanoylphosphatidylserine  (cytosol)
   Genes: peg.352

63. anteisoheptadecanoyl-phosphatidylserine decarboxylase, EC 4.1.1.65
   2 H+ + Dianteisoheptadecanoylphosphatidylserine <-> CO2 + Dianteisoheptadecanoylphosphatidylethanolamine  (cytosol)
   Genes: peg.353

64. anteisoheptadecanoyl-CDPdiacylglycerol:sn-glycerol-3-phosphate 3-phosphatidyltransferase, EC 2.7.8.5
   Glycerol-3-phosphate + CDP-1,2-dianteisoheptadecanoylglycerol <-> CMP + Dianteisoheptadecanoylphosphatidylglycerophosphate  (cytosol)
   Genes: peg.592

65. anteisoheptadecanoyl-Phosphatidylglycerophosphate phosphohydrolase, EC 3.1.3.27
   H2O + Dianteisoheptadecanoylphosphatidylglycerophosphate -> Phosphate + H+ + Dianteisoheptadecanoylphosphatidylglycerol  (cytosol)
   Genes: INITIALGAPFILLING

66. anteisoheptadecanoyl-cardiolipin synthase
   2 Dianteisoheptadecanoylphosphatidylglycerol <-> Glycerol + Anteisoheptadecanoylcardiolipin (B. subtilis)  (cytosol)
   Genes: peg.810

67. isohexadecanoyl-cardiolipin synthase
   2 Diisohexadecanoylphosphatidylglycerol <-> Glycerol + Isohexadecanoylcardiolipin (B. subtilis)  (cytosol)
   Genes: peg.810

68. anteisopentadecanoyl-cardiolipin synthase
   2 Dianteisopentadecanoylphosphatidylglycerol <-> Glycerol + Anteisopentadecanoylcardiolipin (B. subtilis)  (cytosol)
   Genes: peg.810

69. isopentadecanoyl-cardiolipin synthase
   2 Diisopentadecanoylphosphatidylglycerol <-> Glycerol + Isopentadecanoylcardiolipin (B. subtilis)  (cytosol)
   Genes: peg.810

70. stearoyl-cardiolipin synthase
   2 Phosphatidylglycerol dioctadecanoyl <-> Glycerol + Stearoylcardiolipin (B. subtilis)  (cytosol)
   Genes: peg.810

71. isotetradecanoyl-cardiolipin synthase
   2 Diisotetradecanoylphosphatidylglycerol <-> Glycerol + Isotetradecanoylcardiolipin (B. subtilis)  (cytosol)
   Genes: peg.810

72. myristoyl-cardiolipin synthase
   2 Phosphatidylglycerol ditetradecanoyl <-> Glycerol + Myristoylcardiolipin (B. subtilis)  (cytosol)
   Genes: peg.810

73. palmitoyl-cardiolipin synthase
   2 Phosphatidylglycerol dihexadecanoyl <-> Glycerol + Palmitoylcardiolipin (B. subtilis)  (cytosol)
   Genes: peg.810

74. 12-methyl-tetra-decanoyl-ACP:[acyl-carrier-protein] transferase, EC 2.3.1.0
   CoA + 12-methyl-tetra-decanoyl-ACP <-> fa4coa + ACP  (cytosol)
   Genes: peg.416

75. anteisopentadecanoyl-glycerol-3-phosphate O-acyltransferase, EC 2.3.1.15
   Glycerol-3-phosphate + fa4coa -> CoA + 1-anteisopentadecanoyl-sn-glycerol 3-phosphate  (cytosol)
   Genes: peg.1312 and peg.388

76. 15-methyl-hexa-decanoyl-ACP:[acyl-carrier-protein] transferase, EC 2.3.1.0
   CoA + 15-methyl-hexa-decanoyl-ACP <-> fa11coa + ACP  (cytosol)
   Genes: peg.416

77. stearyl-ACP:[acyl-carrier-protein] transferase, EC 2.3.1.3
   CoA + Octodecanoyl-ACP <-> strcoa + ACP  (cytosol)
   Genes: peg.416

78. stearoyl-glycerol-3-phosphate O-acyltransferase, EC 2.3.1.15
   Glycerol-3-phosphate + strcoa -> CoA + 1-octadecanoyl-sn-glycerol 3-phosphate  (cytosol)
   Genes: peg.1312 and peg.388

79. stearoyl-1-acylglycerol-3-phosphate O-acyltransferase, EC 2.3.1.51
   strcoa + 1-octadecanoyl-sn-glycerol 3-phosphate -> CoA + 1,2-dioctadecanoyl-sn-glycerol 3-phosphate  (cytosol)
   Genes: GAPFILLING

80. CDP-diacylglycerol synthetase (n-C18:0), EC 2.7.7.41
   CTP + 1,2-dioctadecanoyl-sn-glycerol 3-phosphate <-> PPi + CDP-1,2-dioctadecanoylglycerol  (cytosol)
   Genes: peg.344

81. Phosphatidylglycerol synthase (n-C18:0), EC 2.7.8.5
   Glycerol-3-phosphate + CDP-1,2-dioctadecanoylglycerol <-> CMP + Phosphatidylglycerophosphate dioctadecanoyl  (cytosol)
   Genes: peg.592

82. phosphatidylglycerol phosphate phosphatase (n-C18:0), EC 3.1.3.27
   H2O + Phosphatidylglycerophosphate dioctadecanoyl -> Phosphate + H+ + Phosphatidylglycerol dioctadecanoyl  (cytosol)
   Genes: GAPFILLING

83. Phosphatidylserine syntase (n-C18:0), EC 2.7.8.8
   L-Serine + CDP-1,2-dioctadecanoylglycerol -> CMP + H+ + phosphatidylserine dioctadecanoyl  (cytosol)
   Genes: peg.352

84. Phosphatidylserine decarboxylase (n-C18:0), EC 4.1.1.65
   2 H+ + phosphatidylserine dioctadecanoyl <-> CO2 + phosphatidylethanolamine dioctadecanoyl  (cytosol)
   Genes: peg.353

85. 5-methyl-3-oxo-hexanoyl-ACP:NADP+ oxidoreductase, EC 1.1.1.0
   NADPH + H+ + 5-methyl-3-oxo-hexanoyl-ACP <-> NADP + 5-methyl-3-hydroxy-hexanoyl-ACP  (cytosol)
   Genes: (peg.1358) or (peg.415)

86. 5-methyl-3-hydroxy-hexanoyl-ACP hydro-lyase, EC 4.2.1.0
   5-methyl-3-hydroxy-hexanoyl-ACP <-> H2O + 5-methyl-trans-hex-2-enoyl-ACP  (cytosol)
   Genes: peg.51

87. 5-methyl-trans-hex-2-enoyl-ACP:NAD+ oxidoreductase (A-specific), EC 1.3.1.0
   NADH + H+ + 5-methyl-trans-hex-2-enoyl-ACP -> NAD + 5-methyl-hexanoyl-ACP  (cytosol)
   Genes: peg.1587

88. 5-methyl-hexanoyl-ACP:malonyl-[acyl-carrier-protein] C-acyltransferase (decarboxylating), EC 2.3.1.0
   H+ + Malonyl-acyl-carrierprotein- + 5-methyl-hexanoyl-ACP -> CO2 + ACP + 7-methyl-3-oxo-octanoyl-ACP  (cytosol)
   Genes: peg.1311

89. 7-methyl-3-oxo-octanoyl-ACP:NADP+ oxidoreductase, EC 1.1.1.0
   NADPH + H+ + 7-methyl-3-oxo-octanoyl-ACP <-> NADP + 7-methyl-3-hydroxy-octanoyl-ACP  (cytosol)
   Genes: (peg.1358) or (peg.415)

90. 7-methyl-3-hydroxy-octanoyl-ACP hydro-lyase, EC 4.2.1.0
   7-methyl-3-hydroxy-octanoyl-ACP <-> H2O + 7-methyl-trans-oct-2-enoyl-ACP  (cytosol)
   Genes: peg.51

91. 7-methyl-trans-oct-2-enoyl-ACP:NAD+ oxidoreductase (A-specific), EC 1.3.1.0
   NADH + H+ + 7-methyl-trans-oct-2-enoyl-ACP -> NAD + 7-methyl-octanoyl-ACP  (cytosol)
   Genes: peg.1587

92. 7-methyl-octanoyl-ACP:malonyl-[acyl-carrier-protein] C-acyltransferase (decarboxylating), EC 2.3.1.0
   H+ + Malonyl-acyl-carrierprotein- + 7-methyl-octanoyl-ACP -> CO2 + ACP + 9-methyl-3-oxo-decanoyl-ACP  (cytosol)
   Genes: peg.1311

93. 9-methyl-3-oxo-decanoyl-ACP:NADP+ oxidoreductase, EC 1.1.1.0
   NADPH + H+ + 9-methyl-3-oxo-decanoyl-ACP <-> NADP + 9-methyl-3-hydroxy-decanoyl-ACP  (cytosol)
   Genes: (peg.1358) or (peg.415)

94. 9-methyl-3-hydroxy-decanoyl-ACP hydro-lyase, EC 4.2.1.0
   9-methyl-3-hydroxy-decanoyl-ACP <-> H2O + 9-methyl-trans-dec-2-enoyl-ACP  (cytosol)
   Genes: peg.51

95. 9-methyl-trans-dec-2-enoyl-ACP:NAD+ oxidoreductase (A-specific), EC 1.3.1.0
   NADH + H+ + 9-methyl-trans-dec-2-enoyl-ACP -> NAD + 9-methyl-decanoyl-ACP  (cytosol)
   Genes: peg.1587

96. 9-methyl-decanoyl-ACP:malonyl-[acyl-carrier-protein] C-acyltransferase (decarboxylating), EC 2.3.1.0
   H+ + Malonyl-acyl-carrierprotein- + 9-methyl-decanoyl-ACP -> CO2 + ACP + 11-methyl-3-oxo-dodecanoyl-ACP  (cytosol)
   Genes: peg.1311

97. 11-methyl-3-oxo-dodecanoyl-ACP:NADP+ oxidoreductase, EC 1.1.1.0
   NADPH + H+ + 11-methyl-3-oxo-dodecanoyl-ACP <-> NADP + 11-methyl-3-hydroxy-dodecanoyl-ACP  (cytosol)
   Genes: (peg.1358) or (peg.415)

98. 11-methyl-3-hydroxy-dodecanoyl-ACP hydro-lyase, EC 4.2.1.0
   11-methyl-3-hydroxy-dodecanoyl-ACP <-> H2O + 11-methyl-trans-dodec-2-enoyl-ACP  (cytosol)
   Genes: peg.51

99. 11-methyl-trans-dodec-2-enoyl-ACP:NAD+ oxidoreductase (A-specific), EC 1.3.1.0
   NADH + H+ + 11-methyl-trans-dodec-2-enoyl-ACP -> NAD + 11-methyl-dodecanoyl-ACP  (cytosol)
   Genes: peg.1587

100. 11-methyl-dodecanoyl-ACP:malonyl-[acyl-carrier-protein] C-acyltransferase (decarboxylating), EC 2.3.1.0
   H+ + Malonyl-acyl-carrierprotein- + 11-methyl-dodecanoyl-ACP -> CO2 + ACP + 13-methyl-3-oxo-tetra-decanoyl-ACP  (cytosol)
   Genes: peg.1311

101. 13-methyl-3-oxo-tetra-decanoyl-ACP:NADP+ oxidoreductase, EC 1.1.1.0
   NADPH + H+ + 13-methyl-3-oxo-tetra-decanoyl-ACP <-> NADP + 13-methyl-3-hydroxy-tetra-decanoyl-ACP  (cytosol)
   Genes: (peg.1358) or (peg.415)

102. 13-methyl-3-hydroxy-tetra-decanoyl-ACP hydro-lyase, EC 4.2.1.0
   13-methyl-3-hydroxy-tetra-decanoyl-ACP <-> H2O + 13-methyl-trans-tetra-dec-2-enoyl-ACP  (cytosol)
   Genes: peg.51

103. 13-methyl-trans-tetra-dec-2-enoyl-ACP:NAD+ oxidoreductase (A-specific), EC 1.3.1.0
   NADH + H+ + 13-methyl-trans-tetra-dec-2-enoyl-ACP -> NAD + 13-methyl-tetra-decanoyl-ACP  (cytosol)
   Genes: peg.1587

104. 13-methyl-tetra-decanoyl-ACP:malonyl-[acyl-carrier-protein] C-acyltransferase (decarboxylating), EC 2.3.1.0
   H+ + Malonyl-acyl-carrierprotein- + 13-methyl-tetra-decanoyl-ACP -> CO2 + ACP + 15-methyl-3-oxo-hexa-decanoyl-ACP  (cytosol)
   Genes: peg.1311

105. 15-methyl-3-oxo-hexa-decanoyl-ACP:NADP+ oxidoreductase, EC 1.1.1.0
   NADPH + H+ + 15-methyl-3-oxo-hexa-decanoyl-ACP <-> NADP + 15-methyl-3-hydroxy-hexa-decanoyl-ACP  (cytosol)
   Genes: (peg.1358) or (peg.415)

106. 15-methyl-3-hydroxy-hexa-decanoyl-ACP hydro-lyase, EC 4.2.1.0
   15-methyl-3-hydroxy-hexa-decanoyl-ACP <-> H2O + 15-methyl-trans-hexa-dec-2-enoyl-ACP  (cytosol)
   Genes: peg.51

107. 15-methyl-trans-hexa-dec-2-enoyl-ACP:NAD+ oxidoreductase (A-specific), EC 1.3.1.0
   NADH + H+ + 15-methyl-trans-hexa-dec-2-enoyl-ACP -> NAD + 15-methyl-hexa-decanoyl-ACP  (cytosol)
   Genes: peg.1587

108. 4-methyl-3-oxo-hexanoyl-ACP:NADP+ oxidoreductase, EC 1.1.1.0
   NADPH + H+ + 4-methyl-3-oxo-hexanoyl-ACP <-> NADP + 4-methyl-3-hydroxy-hexanoyl-ACP  (cytosol)
   Genes: (peg.1358) or (peg.415)

109. 4-methyl-3-hydroxy-hexanoyl-ACP hydro-lyase, EC 4.2.1.0
   4-methyl-3-hydroxy-hexanoyl-ACP <-> H2O + 4-methyl-trans-hex-2-enoyl-ACP  (cytosol)
   Genes: peg.51

110. 4-methyl-trans-hex-2-enoyl-ACP:NAD+ oxidoreductase (A-specific), EC 1.3.1.0
   NADH + H+ + 4-methyl-trans-hex-2-enoyl-ACP -> NAD + 4-methyl-hexanoyl-ACP  (cytosol)
   Genes: peg.1587

111. 4-methyl-hexanoyl-ACP:malonyl-[acyl-carrier-protein] C-acyltransferase (decarboxylating), EC 2.3.1.0
   H+ + Malonyl-acyl-carrierprotein- + 4-methyl-hexanoyl-ACP -> CO2 + ACP + 6-methyl-3-oxo-octanoyl-ACP  (cytosol)
   Genes: peg.1311

112. 6-methyl-3-oxo-octanoyl-ACP:NADP+ oxidoreductase, EC 1.1.1.0
   NADPH + H+ + 6-methyl-3-oxo-octanoyl-ACP <-> NADP + 6-methyl-3-hydroxy-octanoyl-ACP  (cytosol)
   Genes: (peg.1358) or (peg.415)

113. 6-methyl-3-hydroxy-octanoyl-ACP hydro-lyase, EC 4.2.1.0
   6-methyl-3-hydroxy-octanoyl-ACP <-> H2O + 6-methyl-trans-oct-2-enoyl-ACP  (cytosol)
   Genes: peg.51

114. 6-methyl-trans-oct-2-enoyl-ACP:NAD+ oxidoreductase (A-specific), EC 1.3.1.0
   NADH + H+ + 6-methyl-trans-oct-2-enoyl-ACP -> NAD + 6-methyl-octanoyl-ACP  (cytosol)
   Genes: peg.1587

115. 6-methyl-octanoyl-ACP:malonyl-[acyl-carrier-protein] C-acyltransferase (decarboxylating), EC 2.3.1.0
   H+ + Malonyl-acyl-carrierprotein- + 6-methyl-octanoyl-ACP -> CO2 + ACP + 8-methyl-3-oxo-decanoyl-ACP  (cytosol)
   Genes: peg.1311

116. 8-methyl-3-oxo-decanoyl-ACP:NADP+ oxidoreductase, EC 1.1.1.0
   NADPH + H+ + 8-methyl-3-oxo-decanoyl-ACP <-> NADP + 8-methyl-3-hydroxy-decanoyl-ACP  (cytosol)
   Genes: (peg.1358) or (peg.415)

117. 8-methyl-3-hydroxy-decanoyl-ACP hydro-lyase, EC 4.2.1.0
   8-methyl-3-hydroxy-decanoyl-ACP <-> H2O + 8-methyl-trans-dec-2-enoyl-ACP  (cytosol)
   Genes: peg.51

118. 8-methyl-trans-dec-2-enoyl-ACP:NAD+ oxidoreductase (A-specific), EC 1.3.1.0
   NADH + H+ + 8-methyl-trans-dec-2-enoyl-ACP -> NAD + 8-methyl-decanoyl-ACP  (cytosol)
   Genes: peg.1587

119. 8-methyl-decanoyl-ACP:malonyl-[acyl-carrier-protein] C-acyltransferase (decarboxylating), EC 2.3.1.0
   H+ + Malonyl-acyl-carrierprotein- + 8-methyl-decanoyl-ACP -> CO2 + ACP + 10-methyl-3-oxo-dodecanoyl-ACP  (cytosol)
   Genes: peg.1311

120. 10-methyl-3-oxo-dodecanoyl-ACP:NADP+ oxidoreductase, EC 1.1.1.0
   NADPH + H+ + 10-methyl-3-oxo-dodecanoyl-ACP <-> NADP + 10-methyl-3-hydroxy-dodecanoyl-ACP  (cytosol)
   Genes: (peg.1358) or (peg.415)

121. 10-methyl-3-hydroxy-dodecanoyl-ACP hydro-lyase, EC 4.2.1.0
   10-methyl-3-hydroxy-dodecanoyl-ACP <-> H2O + 10-methyl-trans-dodec-2-enoyl-ACP  (cytosol)
   Genes: peg.51

122. 10-methyl-trans-dodec-2-enoyl-ACP:NAD+ oxidoreductase (A-specific), EC 1.3.1.0
   NADH + H+ + 10-methyl-trans-dodec-2-enoyl-ACP -> NAD + 10-methyl-dodecanoyl-ACP  (cytosol)
   Genes: peg.1587

123. 10-methyl-dodecanoyl-ACP:malonyl-[acyl-carrier-protein] C-acyltransferase (decarboxylating), EC 2.3.1.0
   H+ + Malonyl-acyl-carrierprotein- + 10-methyl-dodecanoyl-ACP -> CO2 + ACP + 12-methyl-3-oxo-tetra-decanoyl-ACP  (cytosol)
   Genes: peg.1311

124. 12-methyl-3-oxo-tetra-decanoyl-ACP:NADP+ oxidoreductase, EC 1.1.1.0
   NADPH + H+ + 12-methyl-3-oxo-tetra-decanoyl-ACP <-> NADP + 12-methyl-3-hydroxy-tetra-decanoyl-ACP  (cytosol)
   Genes: (peg.1358) or (peg.415)

125. 12-methyl-3-hydroxy-tetra-decanoyl-ACP hydro-lyase, EC 4.2.1.0
   12-methyl-3-hydroxy-tetra-decanoyl-ACP <-> H2O + 12-methyl-trans-tetra-dec-2-enoyl-ACP  (cytosol)
   Genes: peg.51

126. 12-methyl-trans-tetra-dec-2-enoyl-ACP:NAD+ oxidoreductase (A-specific), EC 1.3.1.0
   NADH + H+ + 12-methyl-trans-tetra-dec-2-enoyl-ACP -> NAD + 12-methyl-tetra-decanoyl-ACP  (cytosol)
   Genes: peg.1587

127. 12-methyl-tetra-decanoyl-ACP:malonyl-[acyl-carrier-protein] C-acyltransferase (decarboxylating), EC 2.3.1.0
   H+ + Malonyl-acyl-carrierprotein- + 12-methyl-tetra-decanoyl-ACP -> CO2 + ACP + 14-methyl-3-oxo-hexa-decanoyl-ACP  (cytosol)
   Genes: peg.1311

128. 14-methyl-3-oxo-hexa-decanoyl-ACP:NADP+ oxidoreductase, EC 1.1.1.0
   NADPH + H+ + 14-methyl-3-oxo-hexa-decanoyl-ACP <-> NADP + 14-methyl-3-hydroxy-hexa-decanoyl-ACP  (cytosol)
   Genes: (peg.1358) or (peg.415)

129. 14-methyl-3-hydroxy-hexa-decanoyl-ACP hydro-lyase, EC 4.2.1.0
   14-methyl-3-hydroxy-hexa-decanoyl-ACP <-> H2O + 14-methyl-trans-hexa-dec-2-enoyl-ACP  (cytosol)
   Genes: peg.51

130. 14-methyl-trans-hexa-dec-2-enoyl-ACP:NAD+ oxidoreductase (A-specific), EC 1.3.1.0
   NADH + H+ + 14-methyl-trans-hexa-dec-2-enoyl-ACP -> NAD + 14-methyl-hexa-decanoyl-ACP  (cytosol)
   Genes: peg.1587

131. 4-methyl-3-oxo-pentanoyl-ACP:NADP+ oxidoreductase, EC 1.1.1.0
   NADPH + H+ + 4-methyl-3-oxo-pentanoyl-ACP <-> NADP + 4-methyl-3-hydroxy-pentanoyl-ACP  (cytosol)
   Genes: (peg.1358) or (peg.415)

132. 4-methyl-3-hydroxy-pentanoyl-ACP hydro-lyase, EC 4.2.1.0
   4-methyl-3-hydroxy-pentanoyl-ACP <-> H2O + 4-methyl-trans-pent-2-enoyl-ACP  (cytosol)
   Genes: peg.51

133. 4-methyl-trans-pent-2-enoyl-ACP:NAD+ oxidoreductase (A-specific), EC 1.3.1.0
   NADH + H+ + 4-methyl-trans-pent-2-enoyl-ACP -> NAD + 4-methyl-pentanoyl-ACP  (cytosol)
   Genes: peg.1587

134. 4-methyl-pentanoyl-ACP:malonyl-[acyl-carrier-protein] C-acyltransferase (decarboxylating), EC 2.3.1.0
   H+ + Malonyl-acyl-carrierprotein- + 4-methyl-pentanoyl-ACP -> CO2 + ACP + 6-methyl-3-oxo-heptanoyl-ACP  (cytosol)
   Genes: peg.1311

135. 6-methyl-3-oxo-heptanoyl-ACP:NADP+ oxidoreductase, EC 1.1.1.0
   NADPH + H+ + 6-methyl-3-oxo-heptanoyl-ACP <-> NADP + 6-methyl-3-hydroxy-heptanoyl-ACP  (cytosol)
   Genes: (peg.1358) or (peg.415)

136. 6-methyl-3-hydroxy-heptanoyl-ACP hydro-lyase, EC 4.2.1.0
   6-methyl-3-hydroxy-heptanoyl-ACP <-> H2O + 6-methyl-trans-hept-2-enoyl-ACP  (cytosol)
   Genes: peg.51

137. 6-methyl-trans-hept-2-enoyl-ACP:NAD+ oxidoreductase (A-specific), EC 1.3.1.0
   NADH + H+ + 6-methyl-trans-hept-2-enoyl-ACP -> NAD + 6-methyl-heptanoyl-ACP  (cytosol)
   Genes: peg.1587

138. 6-methyl-heptanoyl-ACP:malonyl-[acyl-carrier-protein] C-acyltransferase (decarboxylating), EC 2.3.1.0
   H+ + Malonyl-acyl-carrierprotein- + 6-methyl-heptanoyl-ACP -> CO2 + ACP + 8-methyl-3-oxo-nonanoyl-ACP  (cytosol)
   Genes: peg.1311

139. 8-methyl-3-oxo-nonanoyl-ACP:NADP+ oxidoreductase, EC 1.1.1.0
   NADPH + H+ + 8-methyl-3-oxo-nonanoyl-ACP <-> NADP + 8-methyl-3-hydroxy-nonanoyl-ACP  (cytosol)
   Genes: (peg.1358) or (peg.415)

140. 8-methyl-3-hydroxy-nonanoyl-ACP hydro-lyase, EC 4.2.1.0
   8-methyl-3-hydroxy-nonanoyl-ACP <-> H2O + 8-methyl-trans-non-2-enoyl-ACP  (cytosol)
   Genes: peg.51